Nitrogen metabolism in Xylella fastidiosa (strain GB514)
Subsystem of Path2Models BMID000000142089, a genome-scale metabolic model of Xylella fastidiosa (strain GB514). It holds 6 reactions and 5 genes.
The model assigns no subsystems; reactions are grouped by the KEGG pathway of their KEGG reaction, so a group may be only a fragment of its pathway. Arrows are two-way because the pipeline did not curate directions.

- H(+) + L-glutamine zwitterion + ADP + phosphate <=> NH4(+) + ATP + L-glutamate in the intracellular. L-Glutamate:ammonia ligase (ADP-forming) (EC 6.3.1.2), encoded by XFLM_10855. KEGG R00253.
- H(+) + 2-oxoglutarate + L-glutamine zwitterion + NADPH <=> NADP(+) + 2 L-glutamate in the intracellular. L-Glutamate:NADP+ oxidoreductase (transaminating) (EC 1.4.1.13), encoded by XFLM_04825 or XFLM_04830 or XFLM_05715. KEGG R00114.
- H(+) + NADH(2-) + 2-oxoglutarate + L-glutamine zwitterion <=> NAD(+) + 2 L-glutamate in the intracellular. L-glutamate:NAD+ oxidoreductase (transaminating) (EC 1.4.1.14), encoded by XFLM_04825 or XFLM_04830 or XFLM_05715. KEGG R00093.
- H2O + NAD(+) + L-glutamate <=> H(+) + NADH(2-) + NH4(+) + 2-oxoglutarate in the intracellular. L-glutamate:NAD+ oxidoreductase (deaminating) (EC 1.4.1.2, 1.4.1.3, 1.4.1.4), encoded by XFLM_04825 or XFLM_04830. KEGG R00243.
- H2O + NADP(+) + L-glutamate <=> H(+) + NH4(+) + 2-oxoglutarate + NADPH in the intracellular. L-Glutamate:NADP+ oxidoreductase (deaminating) (EC 1.4.1.13, 1.4.1.2, 1.4.1.3, 1.4.1.4), encoded by XFLM_04825 or XFLM_04830. KEGG R00248.
- H(+) + bicarbonate <=> CO(2) + H2O in the intracellular. carbonate hydro-lyase (carbon-dioxide-forming) (EC 1.6.5.4, 4.2.1.1), encoded by XFLM_03425. KEGG R00132, R10092.